One subsystem of Bacillus timonensis JC401 (AlGepe/BioDataAnalysis), a genome-scale metabolic model of Peptoniphilus timonensis JC401: 5 reactions and 10 genes.

1. myo-inositol 1-phosphatase, EC 3.1.3.25
   H2O + 1D-myo-inositol 1-phosphate(2-) → phosphate + myo-inositol  (cytosol)
   Genes: g.23344.CDS.1878 or g.23344.CDS.450

2. inositol 2 dehydrogenase, EC 1.1.1.18
   NAD+ + myo-inositol → H+ + NADH + 2-Inosose  (cytosol)
   Genes: g.23344.CDS.3492 or g.23344.CDS.234 or g.23344.CDS.2513 or g.23344.CDS.187 or g.23344.CDS.2300 or g.23344.CDS.113

3. 2-Inosose dehydratase, EC 4.2.1.44
   2-Inosose → H2O + D-2,3-Diketo 4-deoxy-epi-inositol  (cytosol)
   Genes: g.23344.CDS.2326 or g.23344.CDS.731

4. myo-inositol 3-phosphatase, EC 3.1.3.25
   H2O + 1D-myo-inositol 3-phosphate(2-) → phosphate + myo-inositol  (cytosol)
   Genes: g.23344.CDS.450 or g.23344.CDS.1878

5. myo-inositol 4-phosphatase, EC 3.1.3.25
   H2O + 1D-myo-inositol 4-phosphate(2-) → phosphate + myo-inositol  (cytosol)
   Genes: g.23344.CDS.450 or g.23344.CDS.1878

Subsystem: Inositol phosphate metabolism